Lactococcus lactis subsp. lactis Il1403 SEED model (ModelSEED/ProjectNotebooks): Beta-Glucoside Metabolism
Organism: Lactococcus lactis subsp. lactis Il1403
3 reactions and 5 genes.

1. Salicin 6-phosphate glucohydrolase (rxn03482), EC 3.2.1.86
   H2O + Salicin-6P <-> beta-D-Glucose 6-phosphate + Saligenin  (cytosol)
   Genes: (peg.1713) or (peg.183) or (peg.426)

2. Arbutin 6-phosphate glucohydrolase (rxn03481), EC 3.2.1.86
   H2O + Arbutin-6P <-> Quinol + beta-D-Glucose 6-phosphate  (cytosol)
   Genes: (peg.1713) or (peg.183) or (peg.426)

3. beta-D-Glucoside glucohydrolase (rxn00020), EC 3.2.1.21
   H2O + CELB <-> 2 beta-D-Glucose  (cytosol)
   Genes: (peg.1500) or (peg.1530) or (peg.183)

Genes: peg.1713, peg.183, peg.426, peg.1500, peg.1530